A KEGG organism pathway
Organism: Pasteurella multocida subsp. multocida HN06 (Prokaryotes > Bacteria > other Gammaproteobacteria > Pasteurella)
Derived from the reference map by orthology, which does not show that the pathway is active here.

## Reaction sequence 1
1. L-Serine => O-Acetyl-L-serine. L-Serine + Acetyl-CoA <=> O-Acetyl-L-serine + CoA (R00586, EC 2.3.1.30). Catalysed by serine O-acetyltransferase: cysE (PMCN06_1689).
2. O-Acetyl-L-serine + Hydrogen sulfide => L-Cysteine. O-Acetyl-L-serine + Hydrogen sulfide <=> L-Cysteine + Acetate (R00897, EC 2.5.1.47). Catalysed by cysteine synthase: cysK (PMCN06_2165).

## Further reactions
- 3'-Phosphoadenylyl sulfate => Adenylyl sulfate. 3'-Phosphoadenylyl sulfate + H2O <=> Adenylyl sulfate + Orthophosphate (R00508, EC 3.1.3.7). Catalysed by 3'(2'), 5'-bisphosphate nucleotidase: cysQ (PMCN06_1810).
- O-Succinyl-L-homoserine + Hydrogen sulfide => Succinate + L-Homocysteine. O-Succinyl-L-homoserine + Hydrogen sulfide <=> L-Homocysteine + Succinate (R01288, EC 2.5.1.48). Catalysed by cystathionine gamma-synthase: metB (PMCN06_0235).
- Hydrogen sulfide => Polysulfide. n Hydrogen sulfide + n Quinone <=> Polysulfide + n Hydroquinone (R10152, EC 1.8.5.4). Catalysed by sulfide:quinone oxidoreductase: PMCN06_1742.
- Dimethyl sulfoxide => Dimethyl sulfide. Dimethyl sulfide + Menaquinone + H2O <=> Dimethyl sulfoxide + Menaquinol (R09501, EC 1.8.5.3). Catalysed by anaerobic dimethyl sulfoxide reductase subunit B: dmsB (PMCN06_1595); anaerobic dimethyl sulfoxide reductase subunit C: dmsC (PMCN06_1594).
- Thiosulfate => Sulfite. Thiosulfate + Cyanide ion <=> Sulfite + Thiocyanate (R01931, EC 2.8.1.1). Catalysed by thiosulfate sulfurtransferase: glpE (PMCN06_1695).
- Tetrathionate => Thiosulfate. Tetrathionate + 2 e- <=> 2 Thiosulfate (R10150). Catalysed by tetrathionate reductase subunit A: ttrA (PMCN06_0783); tetrathionate reductase subunit B: ttrB (PMCN06_0785); tetrathionate reductase subunit C: ttrC (PMCN06_0784).
- L-Homoserine => O-Succinyl-L-homoserine. Succinyl-CoA + L-Homoserine <=> CoA + O-Succinyl-L-homoserine (R01777, EC 2.3.1.46). Catalysed by homoserine O-acetyltransferase/O-succinyltransferase: met2 (PMCN06_0943).

Name of this pathway: Sulfur metabolism - Pasteurella multocida subsp. multocida HN06
KEGG pathway pmv00920
Class: Metabolism > Energy metabolism

## Modules complete in this genome
- Cysteine biosynthesis, serine => cysteine (M00021)
